SRR9275469.asm1 (Gibbons-Lab/2021_microbiome_course_data): Alanine, aspartate and glutamate metabolism
Organism: an organism or community that the file does not name
3 reactions and 2 genes.
The model file names no subsystems; reactions are grouped by the subsystem or pathway that their identifiers have in BiGG, VMH, KEGG or MetaCyc, so a group may be only a fragment of its pathway.

1. 3-Aminopropanoate 2-oxoglutarate aminotransferase
   2-Oxoglutarate + Beta-Alanine <-> L-Glutamate + Malonate semialdehyde  (cytosol)

2. Aspartate 4-decarboxylase, EC 4.1.1.12
   L-Aspartate + H+ -> L-Alanine + CO2  (cytosol)
   Genes: k141_104_171

3. Serine-pyruvate aminotransferase, EC 2.6.1.51
   Pyruvate + L-Serine -> L-Alanine + Hydroxypyruvate  (cytosol)
   Genes: k141_40_66

Genes: k141_104_171, k141_40_66